SRR9275310.asm1 (Gibbons-Lab/2021_microbiome_course_data): Glyoxylate Metabolism
Organism: an organism or community that the file does not name
5 reactions and 4 genes.
The model file names no subsystems; reactions are grouped by the subsystem or pathway that their identifiers have in BiGG, VMH, KEGG or MetaCyc, so a group may be only a fragment of its pathway.

- Dehydroglycine + H2O + H+ => Glyoxylate + Ammonium in the cytosol. Dehydroglycine Hydratase, spontaneous (no gene).
- 2 Glyoxylate + H+ => 2-Hydroxy-3-oxopropanoate + CO2 in the cytosol. Glyoxalate carboligase (EC 4.1.1.47), encoded by k141_1938_32.
- Glyoxylate + H+ + NADH => Glycolate + NAD+ in the cytosol. Glycolate dehydrogenase (NAD) (EC 1.1.1.26, 1.1.1.29, 1.1.1.79), encoded by k141_389_27 or k141_592_1.
- Glyoxylate + H+ + NADPH => Glycolate + NADP+ in the cytosol. Glycolate dehydrogenase (NADP) (EC 1.1.1.79), encoded by k141_389_27 or k141_592_1.
- ATP + (R)-Glycerate => 3-Phospho-D-glycerate + ADP + H+ in the cytosol. Glycerate kinase (EC 2.7.1.31), encoded by k141_195_11.

Genes: k141_1938_32, k141_195_11, k141_389_27, k141_592_1